Corynebacterium_ureicelerivorans (opencobra/cobratoolbox): Pentose phosphate pathway
Organism: Corynebacterium ureicelerivorans
17 reactions and 13 genes.

1. Deoxyribokinase, EC 2.7.1.15
   ATP + 2-deoxy-D-ribose => H+ + ADP + 2-deoxy-D-ribose 5-phosphate(2-)  (cytosol)
   Genes: g.244935.CDS.1442

2. beta-D-Glucose-6-phosphateNADP+ 1-oxoreductase, EC 1.1.1.363, 1.1.1.49
   NADP+ + beta-D-glucose 6-phosphate <=> H+ + NADPH + 6-phospho-D-glucono-1,5-lactone  (cytosol)
   Genes: g.244935.CDS.1914 or g.244935.CDS.1479

3. glucose 6-phosphate dehydrogenase, EC 1.1.1.363, 1.1.1.49
   NADP+ + D-Glucose 6-phosphate <=> H+ + NADPH + 6-phospho-D-glucono-1,5-lactone  (cytosol)
   Genes: g.244935.CDS.1914 or g.244935.CDS.1479

4. 6-phosphogluconolactonase, EC 3.1.1.31
   H2O + 6-phospho-D-glucono-1,5-lactone => H+ + 6-Phospho-D-gluconate  (cytosol)
   Genes: g.244935.CDS.1847

5. phosphogluconate dehydrogenase, EC 1.1.1.351, 1.1.1.44
   NADP+ + 6-Phospho-D-gluconate => NADPH + CO2 + D-ribulose 5-phosphate(2-)  (cytosol)
   Genes: g.244935.CDS.1484

6. ribulose 5-phosphate 3-epimerase, EC 5.1.3.1
   D-ribulose 5-phosphate(2-) <=> D-xylulose 5-phosphate(2-)  (cytosol)
   Genes: g.244935.CDS.1418 or g.244935.CDS.277

7. transketolase, EC 2.2.1.1
   alpha-D-Ribose 5-phosphate + D-xylulose 5-phosphate(2-) <=> Glyceraldehyde 3-phosphate + Sedoheptulose 7-phosphate  (cytosol)
   Genes: g.244935.CDS.1544

8. transaldolase, EC 2.2.1.2
   Glyceraldehyde 3-phosphate + Sedoheptulose 7-phosphate <=> D-Erythrose 4-phosphate + D-Fructose 6-phosphate  (cytosol)
   Genes: g.244935.CDS.1414

9. Sedoheptulose 1,7-bisphosphate D-glyceraldehyde-3-phosphate-lyase, EC 4.1.2, 4.1.2.13
   Sedoheptulose 1,7-bisphosphate <=> Dihydroxyacetone phosphate + D-Erythrose 4-phosphate  (cytosol)
   Genes: g.244935.CDS.1896

10. transketolase, EC 2.2.1.1
   D-Erythrose 4-phosphate + D-xylulose 5-phosphate(2-) <=> Glyceraldehyde 3-phosphate + D-Fructose 6-phosphate  (cytosol)
   Genes: g.244935.CDS.1544

11. ATPSedoheptulose 7-phosphate 1-phosphotransferase, EC 2.7.1, 2.7.1.11
   ATP + Sedoheptulose 7-phosphate => H+ + ADP + Sedoheptulose 1,7-bisphosphate  (cytosol)
   Genes: g.244935.CDS.1637

12. ribose-5-phosphate isomerase, EC 5.3.1.6
   alpha-D-Ribose 5-phosphate <=> D-ribulose 5-phosphate(2-)  (cytosol)
   Genes: g.244935.CDS.1946

13. phosphogluconate dehydrogenase, NAD-dependent
   NAD+ + 6-Phospho-D-gluconate => NADH + CO2 + D-ribulose 5-phosphate(2-)  (cytosol)
   Genes: g.244935.CDS.1484

14. phosphopentomutase, EC 5.4.2, 5.4.2.2, 5.4.2.7
   alpha-D-Ribose 1-phosphate <=> alpha-D-Ribose 5-phosphate  (cytosol)

15. phosphoribosylpyrophosphate synthetase, EC 2.7.6.1
   ATP + alpha-D-Ribose 5-phosphate <=> H+ + AMP + 5-Phospho-alpha-D-ribose 1-diphosphate  (cytosol)
   Genes: g.244935.CDS.36

16. ribokinase, EC 2.7.1.15
   ATP + D-ribose => H+ + ADP + alpha-D-Ribose 5-phosphate  (cytosol)
   Genes: g.244935.CDS.1442

17. xylulokinase, EC 2.7.1.17
   ATP + D-xylulose => H+ + ADP + D-xylulose 5-phosphate(2-)  (cytosol)